One subsystem of GCF_000203855.3_ASM20385v3_genomic (zimmmermann-kogadeeva-group/GEMsembler), a genome-scale metabolic model of an organism or community that the file does not name: 27 reactions and 5 genes.

- H2O + AMP => Phosphate + Adenosine in the cytosol. Adenosine 5'-monophosphate phosphohydrolase (EC 3.1.3.5), encoded by NC_004567.2_2024977_2024222.
- H2O + Adenosine => Adenine + D-Ribose in the cytosol. Adenosine ribohydrolase (EC 3.2.2.1), encoded by NC_004567.2_2519482_2518562 or NC_004567.2_2309417_2310412 or NC_004567.2_3231052_3231969 or NC_004567.2_330306_329395.
- H2O + Xanthosine <=> D-Ribose + XAN in the cytosol. Xanthosine ribohydrolase (EC 3.2.2.1), encoded by NC_004567.2_2519482_2518562 or NC_004567.2_2309417_2310412 or NC_004567.2_3231052_3231969 or NC_004567.2_330306_329395.
- H2O + Nebularine <=> D-Ribose + Purine in the cytosol. N-D-ribosylpurine ribohydrolase (EC 3.2.2.1), encoded by NC_004567.2_2519482_2518562 or NC_004567.2_2309417_2310412 or NC_004567.2_3231052_3231969 or NC_004567.2_330306_329395.
- H2O + Nebularine <=> Purine + beta-D-Ribofuranose in the cytosol. N-D-ribosylpurine ribohydrolase (EC 3.2.2.1), encoded by NC_004567.2_2519482_2518562 or NC_004567.2_2309417_2310412 or NC_004567.2_3231052_3231969 or NC_004567.2_330306_329395.
- H2O + Adenosine <=> Adenine + beta-D-Ribofuranose in the cytosol. Adenosine ribohydrolase (EC 3.2.2.1), encoded by NC_004567.2_2519482_2518562 or NC_004567.2_2309417_2310412 or NC_004567.2_3231052_3231969 or NC_004567.2_330306_329395.
- H2O + Guanosine <=> Guanine + beta-D-Ribofuranose in the cytosol. Guanosine ribohydrolase (EC 3.2.2.1), encoded by NC_004567.2_2519482_2518562 or NC_004567.2_2309417_2310412 or NC_004567.2_3231052_3231969 or NC_004567.2_330306_329395.
- H2O + Inosine <=> HYXN + beta-D-Ribofuranose in the cytosol. Inosine ribohydrolase (EC 3.2.2.1), encoded by NC_004567.2_2519482_2518562 or NC_004567.2_2309417_2310412 or NC_004567.2_3231052_3231969 or NC_004567.2_330306_329395.
- H2O + Xanthosine <=> XAN + beta-D-Ribofuranose in the cytosol. Xanthosine ribohydrolase (EC 3.2.2.1), encoded by NC_004567.2_2519482_2518562 or NC_004567.2_2309417_2310412 or NC_004567.2_3231052_3231969 or NC_004567.2_330306_329395.
- H2O + CMP => Phosphate + Cytidine in the cytosol. Cytidine-5'-monophosphate phosphohydrolase (EC 3.1.3.5), encoded by NC_004567.2_2024977_2024222.
- H2O + UMP => Phosphate + Uridine in the cytosol. Uridine 5'-monophosphate phosphohydrolase (EC 3.1.3.5), encoded by NC_004567.2_2024977_2024222.
- H2O + IMP => Phosphate + Inosine in the cytosol. Inosine 5'-monophosphate phosphohydrolase (EC 3.1.3.5), encoded by NC_004567.2_2024977_2024222.
- H2O + Inosine => D-Ribose + HYXN in the cytosol. Inosine ribohydrolase (EC 3.2.2.1), encoded by NC_004567.2_2519482_2518562 or NC_004567.2_2309417_2310412 or NC_004567.2_3231052_3231969 or NC_004567.2_330306_329395.
- H2O + GMP => Phosphate + Guanosine in the cytosol. Guanosine 5'-monophosphate phosphohydrolase (EC 3.1.3.5), encoded by NC_004567.2_2024977_2024222.
- H2O + Guanosine => D-Ribose + Guanine in the cytosol. Guanosine ribohydrolase (EC 3.2.2.1), encoded by NC_004567.2_2519482_2518562 or NC_004567.2_2309417_2310412 or NC_004567.2_3231052_3231969 or NC_004567.2_330306_329395.
- H2O + dTMP => Phosphate + Thymidine in the cytosol. Thymidylate 5'-phosphohydrolase (EC 3.1.3.5), encoded by NC_004567.2_2024977_2024222.
- H2O + dCMP => Phosphate + Deoxycytidine in the cytosol. 2'-Deoxycytidine 5'-monophosphate phosphohydrolase (EC 3.1.3.5), encoded by NC_004567.2_2024977_2024222.
- H2O + dGMP => Phosphate + Deoxyguanosine in the cytosol. 2'-Deoxyguanosine 5'-monophosphate phosphohydrolase (EC 3.1.3.5), encoded by NC_004567.2_2024977_2024222.
- H2O + dAMP => Phosphate + Deoxyadenosine in the cytosol. 2'-Deoxyadenosine 5'-monophosphate phosphohydrolase (EC 3.1.3.5), encoded by NC_004567.2_2024977_2024222.
- H2O + dUMP => Phosphate + Deoxyuridine in the cytosol. 2'-Deoxyuridine 5'-monophosphate phosphohydrolase (EC 3.1.3.5), encoded by NC_004567.2_2024977_2024222.
- H2O + Nicotinamide ribonucleotide => Phosphate + N-Ribosylnicotinamide in the cytosol. Nicotinamide ribonucleotide phosphohydrolase (EC 3.1.3.5), encoded by NC_004567.2_2024977_2024222.
- H2O + N-Ribosylnicotinamide => H+ + D-Ribose + Nicotinamide in the cytosol. N-Ribosylnicotinamide ribohydrolase (EC 3.2.2.1), encoded by NC_004567.2_2519482_2518562 or NC_004567.2_2309417_2310412 or NC_004567.2_3231052_3231969 or NC_004567.2_330306_329395.
- H2O + N-Ribosylnicotinamide => H+ + Nicotinamide + beta-D-Ribofuranose in the cytosol. N-ribosylnicotinamide ribohydrolase (EC 3.2.2.1), encoded by NC_004567.2_2519482_2518562 or NC_004567.2_2309417_2310412 or NC_004567.2_3231052_3231969 or NC_004567.2_330306_329395.
- H2O + XMP => Phosphate + Xanthosine in the cytosol. Xanthosine 5'-phosphate phosphohydrolase (EC 3.1.3.5), encoded by NC_004567.2_2024977_2024222.
- H2O + Nicotinate ribonucleotide => Phosphate + Nicotinate D-ribonucleoside in the cytosol. Nicotinate D-ribonucleotide phosphohydrolase (EC 3.1.3.5), encoded by NC_004567.2_2024977_2024222.
- H2O + 5'-Ribonucleotide => Phosphate + H+ + Ribonucleoside in the cytosol. 5'-ribonucleotide phosphohydrolase (EC 3.1.3.5), encoded by NC_004567.2_2024977_2024222.
- H2O + dIMP => Phosphate + Deoxyinosine in the cytosol. 5'-nucleotidase (dIMP) (EC 3.1.3.5), encoded by NC_004567.2_2024977_2024222.

Genes: NC_004567.2_2024977_2024222, NC_004567.2_2519482_2518562, NC_004567.2_2309417_2310412, NC_004567.2_3231052_3231969, NC_004567.2_330306_329395

Subsystem: guanosine nucleotides degradation II